1262989.0 (lanl/friendlyNets): Transport
Organism: Firmicutes bacterium CAG:94
89 reactions and 64 genes.
The model file names no subsystems; reactions are grouped by the subsystem or pathway that their identifiers have in BiGG, VMH, KEGG or MetaCyc, so a group may be only a fragment of its pathway.

1. Transport of dicarboxylates, extracellular (rxn05561_c0), EC 2.A.56.-.-
   H+ [extracellular space] + Fumarate [extracellular space] <-> Fumarate [cytosol] + H+ [cytosol]
   Genes: CDD31290.1

2. Transport of succinate, extracellular (rxn05654_c0), EC 2.A.56.-.-
   Succinate [extracellular space] + H+ [extracellular space] <-> Succinate [cytosol] + H+ [cytosol]
   Genes: CDD31290.1

3. Lead (Pb+2) ABC transporter (rxn10344_c0)
   Pb [cytosol] + H2O [cytosol] + ATP [cytosol] -> Pb [extracellular space] + ADP [cytosol] + Phosphate [cytosol] + H+ [cytosol]
   Genes: CDD30496.1 or CDD29076.1 or CDD31164.1 or CDD30551.1

4. oligopeptide-transporting ATPase (rxn05542_c0), EC 3.6.3.23, 3.A.1.5.-
   L-alanylglycine [extracellular space] + H2O [cytosol] + ATP [cytosol] -> L-alanylglycine [cytosol] + ADP [cytosol] + Phosphate [cytosol] + H+ [cytosol]
   Genes: CDD30904.1

5. Dipeptide transport via ABC system (ala-thr) (rxn05545_c0), EC 3.A.1.5.-
   ala-L-Thr-L [extracellular space] + H2O [cytosol] + ATP [cytosol] -> ala-L-Thr-L [cytosol] + ADP [cytosol] + Phosphate [cytosol] + H+ [cytosol]
   Genes: CDD30904.1

6. phosphate ABC transporter permease protein (rxn11268_c0)
   PPi [cytosol] + H+ [cytosol] -> PPi [extracellular space] + H+ [extracellular space]
   Genes: CDD31294.1

7. Dipeptide transport via ABC system (ala-glu) (rxn05541_c0), EC 3.A.1.5.-
   ala-L-glu-L [extracellular space] + H2O [cytosol] + ATP [cytosol] -> ala-L-glu-L [cytosol] + ADP [cytosol] + Phosphate [cytosol] + H+ [cytosol]
   Genes: CDD30904.1

8. salicin transport via PEP:Pyr PTS (rxn05647_c0)
   Phosphoenolpyruvate [cytosol] + Salicin [extracellular space] <-> Salicin-6P [cytosol] + Pyruvate [cytosol]
   Genes: CDD30222.1

9. D-glucosamine transport via PEP:Pyr PTS (rxn05569_c0)
   GLUM [extracellular space] + Phosphoenolpyruvate [cytosol] <-> D-Glucosamine phosphate [cytosol] + Pyruvate [cytosol]
   Genes: CDD30222.1

10. D-fructose transport via PEP:Pyr PTS (rxn05560_c0)
   D-Fructose [extracellular space] + Phosphoenolpyruvate [cytosol] <-> D-fructose-1-phosphate [cytosol] + Pyruvate [cytosol]
   Genes: CDD30222.1

11. mannitol transport via PEP:Pyr PTS (rxn05617_c0)
   D-Mannitol [extracellular space] + Phosphoenolpyruvate [cytosol] <-> D-mannitol-1-phosphate [cytosol] + Pyruvate [cytosol]
   Genes: CDD30222.1

12. maltose transport via PEP:Pyr PTS (rxn05607_c0)
   Maltose [extracellular space] + Phosphoenolpyruvate [cytosol] <-> maltose-6-phosphate [cytosol] + Pyruvate [cytosol]
   Genes: CDD30222.1

13. sucrose transport via PEP:Pyr PTS (rxn05655_c0)
   Sucrose [extracellular space] + Phosphoenolpyruvate [cytosol] <-> 6-Phosphosucrose [cytosol] + Pyruvate [cytosol]
   Genes: CDD30222.1

14. Galactitol transport via PEP:Pyr PTS (rxn05567_c0)
   Dulcose [extracellular space] + Phosphoenolpyruvate [cytosol] <-> Galactitol 1-phosphate [cytosol] + Pyruvate [cytosol]
   Genes: CDD30222.1

15. N-Acetyl-D-glucosamine transport via PEP:Pyr PTS (rxn05485_c0)
   N-Acetyl-D-glucosamine [extracellular space] + Phosphoenolpyruvate [cytosol] <-> Pyruvate [cytosol] + N-Acetyl-D-glucosamine 6-phosphate [cytosol]
   Genes: CDD30222.1

16. arbutin transport via PEP:Pyr PTS (rxn05501_c0)
   Ursin [extracellular space] + Phosphoenolpyruvate [cytosol] <-> Arbutin-6P [cytosol] + Pyruvate [cytosol]
   Genes: CDD30222.1

17. D-sorbitol transport via PEP:Pyr PTS (periplasm) (rxn09242_c0)
   Sorbitol [extracellular space] + Phosphoenolpyruvate [cytosol] <-> Sorbitol 6-phosphate [cytosol] + Pyruvate [cytosol]
   Genes: CDD30222.1

18. D-mannose transport via PEP:Pyr PTS (rxn05610_c0)
   D-Mannose [extracellular space] + Phosphoenolpyruvate [cytosol] <-> D-mannose-6-phosphate [cytosol] + Pyruvate [cytosol]
   Genes: CDD30222.1

19. D-glucose transport via PEP:Pyr PTS (rxn05226_c0)
   D-Glucose [extracellular space] + Phosphoenolpyruvate [cytosol] <-> Pyruvate [cytosol] + D-glucose-6-phosphate [cytosol]
   Genes: CDD30222.1

20. trehalose transport via PEP:Pyr PTS (rxn02005_c0)
   TRHL [extracellular space] + Phosphoenolpyruvate [cytosol] <-> Trehalose 6-phosphate [cytosol] + Pyruvate [cytosol]
   Genes: CDD30222.1

21. Na+/Proline-L symporter (rxn05221_c0)
   L-Proline [extracellular space] + Na+ [extracellular space] <-> L-Proline [cytosol] + Na+ [cytosol]
   Genes: CDD30561.1

22. Cadmium-translocating P-type ATPase (rxn05516_c0), EC 3.6.3.3, 3.6.3.46, 3.A.3.-.-
   Cd2+ [cytosol] + H2O [cytosol] + ATP [cytosol] -> Cd2+ [extracellular space] + ADP [cytosol] + Phosphate [cytosol] + H+ [cytosol]
   Genes: CDD30496.1 or CDD29076.1 or CDD31164.1 or CDD30551.1

23. ATP phosphohydrolase (glycerol-3-phosphate-importing) (rxn05158_c0), EC 3.6.3.20, 7.6.2.j
   Glycerol-3-phosphate [extracellular space] + H2O [cytosol] + ATP [cytosol] -> ADP [cytosol] + Phosphate [cytosol] + H+ [cytosol] + Glycerol-3-phosphate [cytosol]
   Genes: CDD31726.1 or CDD31721.1 or CDD31723.1 or CDD30951.1 or CDD30948.1

24. chromate transport out via proton antiport (rxn05526_c0), EC 2.A.51.-.-
   chromate [cytosol] + H+ [extracellular space] <-> chromate [extracellular space] + H+ [cytosol]
   Genes: CDD28291.1 or CDD28292.1

25. oligopeptide-transporting ATPase (rxn05539_c0), EC 3.6.3.23, 3.A.1.5.-
   Cys-Gly [extracellular space] + H2O [cytosol] + ATP [cytosol] -> Cys-Gly [cytosol] + ADP [cytosol] + Phosphate [cytosol] + H+ [cytosol]
   Genes: CDD30190.1 or CDD30904.1 or CDD30191.1

26. Ammonia transport via diffusion (rxn05466_c0)
   NH3 [extracellular space] <-> NH3 [cytosol]
   Genes: CDD30154.1 or CDD30153.1

27. nickel transport via ABC system (rxn05174_c0), EC 3.6.3.24, 7.2.2.i
   Ni2+ [extracellular space] + H2O [cytosol] + ATP [cytosol] -> Ni2+ [cytosol] + ADP [cytosol] + Phosphate [cytosol] + H+ [cytosol]
   Genes: CDD29823.1 or CDD30271.1 or CDD30272.1 or CDD28387.1

28. oligopeptide-transporting ATPase (rxn05535_c0), EC 3.6.3.23, 3.A.1.5.-
   Gly-Met [extracellular space] + H2O [cytosol] + ATP [cytosol] -> Gly-Met [cytosol] + ADP [cytosol] + Phosphate [cytosol] + H+ [cytosol]
   Genes: CDD30904.1

29. phosphate-transporting ATPase (rxn05145_c0), EC 3.6.3.27, 3.A.1.7.-, 7.3.2.1
   Phosphate [extracellular space] + H2O [cytosol] + ATP [cytosol] -> ADP [cytosol] + 2 Phosphate [cytosol] + H+ [cytosol]
   Genes: CDD30278.1 or CDD30467.1 or CDD29770.1 or CDD31554.1 or CDD31401.1 or CDD31403.1 or CDD31405.1 or CDD31400.1

30. cytochrome oxidase bo3 (ubiquinol-8: 2.5 protons) (rxn10113_c0)
   0.5 O2 [cytosol] + 2.5 H+ [cytosol] + Ubiquinol-8 [cytosol] -> H2O [cytosol] + 2.5 H+ [extracellular space] + Ubiquinone-8 [cytosol]
   Genes: CDD31037.1

31. oligopeptide-transporting ATPase (rxn05533_c0), EC 3.6.3.23, 3.A.1.5.-
   ala-L-asp-L [extracellular space] + H2O [cytosol] + ATP [cytosol] -> ala-L-asp-L [cytosol] + ADP [cytosol] + Phosphate [cytosol] + H+ [cytosol]
   Genes: CDD30904.1

32. Gly-Phe ABC transporters (rxn12850_c0), EC 3.A.1.5.-
   Gly-Phe [extracellular space] + H2O [cytosol] + ATP [cytosol] -> ADP [cytosol] + Phosphate [cytosol] + H+ [cytosol] + Gly-Phe [cytosol]
   Genes: CDD30904.1

33. spermidine transport via ABC system (rxn05175_c0), EC 3.6.3.31
   Spermidine [extracellular space] + H2O [cytosol] + ATP [cytosol] -> Spermidine [cytosol] + ADP [cytosol] + Phosphate [cytosol] + H+ [cytosol]
   Genes: CDD31047.1 or CDD31049.1 or (CDD27582.1 and CDD31048.1)

34. ferrichrome transport via ABC system (rxn05188_c0)
   Ferrichrome [extracellular space] + H2O [cytosol] + ATP [cytosol] -> Ferrichrome [cytosol] + ADP [cytosol] + Phosphate [cytosol] + H+ [cytosol]
   Genes: CDD31311.1 and CDD31312.1

35. Gly-Cys ABC transporters (rxn12848_c0), EC 3.A.1.5.-
   Gly-Cys [extracellular space] + H2O [cytosol] + ATP [cytosol] -> ADP [cytosol] + Phosphate [cytosol] + H+ [cytosol] + Gly-Cys [cytosol]
   Genes: CDD30904.1 or CDD30599.1 or CDD30907.1 or CDD30193.1 or CDD30908.1 or CDD30598.1

36. putrescine transport via ABC system (rxn05163_c0), EC 3.6.3.31
   Putrescine [extracellular space] + H2O [cytosol] + ATP [cytosol] -> Putrescine [cytosol] + ADP [cytosol] + Phosphate [cytosol] + H+ [cytosol]
   Genes: CDD31047.1 or CDD31049.1 or (CDD27582.1 and CDD31048.1)

37. oligopeptide-transporting ATPase (rxn05547_c0), EC 3.6.3.23, 3.A.1.5.-
   Gly-Gln [extracellular space] + H2O [cytosol] + ATP [cytosol] -> ADP [cytosol] + Phosphate [cytosol] + H+ [cytosol] + Gly-Gln [cytosol]
   Genes: CDD30904.1

38. riboflavin transport in via proton symport (rxn05645_c0)
   Riboflavin [extracellular space] + H+ [extracellular space] <-> H+ [cytosol] + Riboflavin [cytosol]
   Genes: CDD27463.1

39. iron (II) transport via diffusion (extracellular to periplasm) (rxn08475_c0)
   Fe2+ [cytosol] <-> Fe2+ [extracellular space]
   Genes: CDD30475.1 or CDD28846.1 or CDD29893.1

40. Maltose-ABC transport (rxn05170_c0), EC 3.6.3.18, 3.6.3.19, 3.A.1.1.-
   H2O [cytosol] + ATP [cytosol] + Maltose [extracellular space] -> ADP [cytosol] + Phosphate [cytosol] + H+ [cytosol] + Maltose [cytosol]
   Genes: CDD30676.1 or CDD29436.1 or CDD30912.1 or CDD29633.1 or CDD29434.1 or CDD30675.1 or CDD29634.1 or CDD30949.1

41. Inorganic phosphate transporter (rxn05312_c0), EC 2.A.20.-.-
   Phosphate [cytosol] + H+ [cytosol] -> Phosphate [extracellular space] + H+ [extracellular space]
   Genes: CDD31294.1

42. Gly-Try ABC transporters (rxn12851_c0), EC 3.A.1.5.-
   Gly-Tyr [extracellular space] + H2O [cytosol] + ATP [cytosol] -> ADP [cytosol] + Phosphate [cytosol] + H+ [cytosol] + Gly-Tyr [cytosol]
   Genes: CDD30904.1

43. Proton sodium antiport (rxn05209_c0)
   H+ [cytosol] + Na+ [extracellular space] <-> H+ [extracellular space] + Na+ [cytosol]
   Genes: CDD28233.1 or CDD28233.1

44. cobalt (Co+2) transport via diffusion (extracellular to periplasm) (rxn08241_c0)
   Co2+ [cytosol] <-> Co2+ [extracellular space]
   Genes: CDD31118.1

45. Mercury (Hg+2) ABC transporter (periplasm) (rxn08715_c0)
   Hg2+ [cytosol] + H2O [cytosol] + ATP [cytosol] -> Hg2+ [extracellular space] + ADP [cytosol] + Phosphate [cytosol] + H+ [cytosol]
   Genes: CDD30496.1 or CDD29076.1 or CDD31164.1 or CDD30551.1

46. oligopeptide-transporting ATPase (rxn05544_c0), EC 3.6.3.23, 3.A.1.5.-
   Ala-Leu [extracellular space] + H2O [cytosol] + ATP [cytosol] -> ADP [cytosol] + Phosphate [cytosol] + H+ [cytosol] + Ala-Leu [cytosol]
   Genes: CDD30904.1

47. ethanolamine transport in/out via proton symport (rxn05551_c0), EC 2.A.3.5.-
   Aminoethanol [extracellular space] + H+ [extracellular space] <-> H+ [cytosol] + Aminoethanol [cytosol]
   Genes: CDD28713.1

48. oligopeptide-transporting ATPase (rxn05537_c0), EC 3.6.3.23
   gly-asp-L [extracellular space] + H2O [cytosol] + ATP [cytosol] -> ADP [cytosol] + Phosphate [cytosol] + H+ [cytosol] + gly-asp-L [cytosol]
   Genes: CDD30904.1

49. Dipeptide transport via ABC system (gly-pro-L) (rxn05538_c0), EC 3.A.1.5.-
   gly-pro-L [extracellular space] + H2O [cytosol] + ATP [cytosol] -> ADP [cytosol] + Phosphate [cytosol] + H+ [cytosol] + gly-pro-L [cytosol]
   Genes: CDD30904.1

50. sulfate transport in via proton symport (rxn05651_c0), EC 2.A.53.-.-
   Sulfate [extracellular space] + H+ [extracellular space] <-> Sulfate [cytosol] + H+ [cytosol]
   Genes: CDD27654.1

51. Gly-Leu ABC transporters (rxn12849_c0), EC 3.A.1.5.-
   Gly-Leu [extracellular space] + H2O [cytosol] + ATP [cytosol] -> ADP [cytosol] + Phosphate [cytosol] + H+ [cytosol] + Gly-Leu [cytosol]
   Genes: CDD30904.1

52. Biotin ABC transporter (rxn05223_c0)
   BIOT [extracellular space] + H2O [cytosol] + ATP [cytosol] -> ADP [cytosol] + Phosphate [cytosol] + H+ [cytosol] + BIOT [cytosol]
   Genes: CDD30138.1

53. potassium transport out via proton antiport (rxn05596_c0), EC 2.A.37.-.-
   K+ [cytosol] + H+ [extracellular space] <-> K+ [extracellular space] + H+ [cytosol]
   Genes: CDD30526.1

54. Dipeptide transport via ABC system (gly-glu) (rxn05534_c0)
   gly-glu-L [extracellular space] + H2O [cytosol] + ATP [cytosol] -> ADP [cytosol] + Phosphate [cytosol] + H+ [cytosol] + gly-glu-L [cytosol]
   Genes: CDD30904.1

55. oligopeptide-transporting ATPase (rxn05540_c0), EC 3.6.3.23, 3.A.1.5.-
   Ala-Gln [extracellular space] + H2O [cytosol] + ATP [cytosol] -> ADP [cytosol] + Phosphate [cytosol] + H+ [cytosol] + Ala-Gln [cytosol]
   Genes: CDD30904.1

56. Uracil permease (rxn05197_c0), EC 2.A.40.-.-
   Uracil [extracellular space] + H+ [extracellular space] <-> H+ [cytosol] + Uracil [cytosol]
   Genes: CDD28225.1

57. Dipeptide transport via ABC system (met-ala) (rxn05536_c0), EC 3.A.1.5.-
   met-L-ala-L [extracellular space] + H2O [cytosol] + ATP [cytosol] -> ADP [cytosol] + Phosphate [cytosol] + H+ [cytosol] + met-L-ala-L [cytosol]
   Genes: CDD30904.1

58. Dipeptide transport via ABC system (gly-asn) (rxn05546_c0), EC 3.A.1.5.-
   gly-asn-L [extracellular space] + H2O [cytosol] + ATP [cytosol] -> gly-asn-L [cytosol] + ADP [cytosol] + Phosphate [cytosol] + H+ [cytosol]
   Genes: CDD30904.1

59. oligopeptide-transporting ATPase (rxn05543_c0), EC 3.6.3.23, 3.A.1.5.-
   Ala-His [extracellular space] + H2O [cytosol] + ATP [cytosol] -> ADP [cytosol] + Phosphate [cytosol] + H+ [cytosol] + Ala-His [cytosol]
   Genes: CDD30904.1

60. D-alanyl-D-alanine (DalaDala) transport via ABC system (periplasm) (rxn08098_c0), EC 3.6.3.23
   Ala-Ala [extracellular space] + H2O [cytosol] + ATP [cytosol] -> ADP [cytosol] + Phosphate [cytosol] + H+ [cytosol] + Ala-Ala [cytosol]
   Genes: CDD30190.1 or CDD30191.1

61. Chloride/proton antiport (rxn08233_c0)
   2 Cl- [extracellular space] + H+ [cytosol] <-> 2 Cl- [cytosol] + H+ [extracellular space]
   Genes: CDD30910.1

62. H2Ot5 (rxn05319_c0)
   H2O [cytosol] -> H2O [extracellular space]

63. ATP phosphohydrolase (ferric-ion-transporting) (rxn05195_c0), EC 3.6.3.30, 7.2.2.e
   fe3 [extracellular space] + H2O [cytosol] + ATP [cytosol] -> fe3 [cytosol] + ADP [cytosol] + Phosphate [cytosol] + H+ [cytosol]

64. O2 transport via diffusion (rxn05468_c0)
   O2 [extracellular space] <-> O2 [cytosol]

65. CO2 transporter via diffusion (rxn05467_c0)
   CO2 [extracellular space] <-> CO2 [cytosol]

66. ADNt2r (rxn05318_c0)
   H+ [extracellular space] + Adenosine [extracellular space] -> H+ [cytosol] + Adenosine [cytosol]

67. CoA transporter (rxn10832_c0)
   CoA [extracellular space] -> CoA [cytosol]

68. calcium transport in/out via proton antiporter (rxn05514_c0), EC 2.A.19.-.-
   Ca2+ [extracellular space] + H+ [cytosol] -> Ca2+ [cytosol] + H+ [extracellular space]

69. NMN permease (periplasm) (rxn08995_c0)
   Nicotinamide ribonucleotide [extracellular space] -> Nicotinamide ribonucleotide [cytosol]

70. Transport of 7,8-diaminononanoate, extracellular (rxn09689_c0)
   7-8-Diaminononanoate [cytosol] + H+ [cytosol] -> H+ [extracellular space] + 7-8-Diaminononanoate [extracellular space]

71. dTTP reversible uniport (rxn09686_c0)
   TTP [extracellular space] -> TTP [cytosol]

72. Heme transport via ABC system (rxn05148_c0)
   H2O [cytosol] + ATP [cytosol] + Heme [extracellular space] -> ADP [cytosol] + Phosphate [cytosol] + Heme [cytosol] + H+ [cytosol]

73. Thiamine transporter (rxn09657_c0)
   H+ [extracellular space] + Thiamin [extracellular space] -> H+ [cytosol] + Thiamin [cytosol]

74. ZN2t4 (rxn05315_c0)
   Zn2+ [extracellular space] + H+ [cytosol] + K+ [cytosol] -> Zn2+ [cytosol] + H+ [extracellular space] + K+ [extracellular space]

75. L-tryptophan transport in via proton symport (rxn05663_c0), EC 2.A.3.1.-
   L-Tryptophan [extracellular space] + H+ [extracellular space] -> L-Tryptophan [cytosol] + H+ [cytosol]

76. NADP transporter (rxn13360_c0)
   NADP [extracellular space] -> NADP [cytosol]

77. manganese transport in via proton symport (rxn05618_c0), EC 2.A.55.-.-
   Mn2+ [extracellular space] + H+ [extracellular space] -> Mn2+ [cytosol] + H+ [cytosol]

78. Transport of 8-amino-7-oxononanoate, extracellular (rxn09701_c0)
   H+ [extracellular space] + 8-Amino-7-oxononanoate [extracellular space] -> H+ [cytosol] + 8-Amino-7-oxononanoate [cytosol]

79. folate transport via proton simport (rxn05255_c0)
   H+ [extracellular space] + Folate [extracellular space] -> H+ [cytosol] + Folate [cytosol]

80. 1,2 diacylglycerol transport via flipping (periplasm to cytoplasm, n-C18:0) (rxn07917_c0)
   1,2-Diacyl-sn-glycerol dioctadecanoyl [extracellular space] -> 1,2-Diacyl-sn-glycerol dioctadecanoyl [cytosol]

81. Reduced glutathione via ABC system (periplasm) (rxn08676_c0), EC 7.4.2.i
   H2O [cytosol] + ATP [cytosol] + GSH [extracellular space] -> ADP [cytosol] + Phosphate [cytosol] + GSH [cytosol] + H+ [cytosol]

82. TRANS-RXNBWI-115525 (rxn29260_c0)
   H+ [cytosol] + fe3 [extracellular space] -> H+ [extracellular space] + fe3 [cytosol]

83. Copper transport via ABC system (rxn10481_c0)
   Cu2+ [extracellular space] + H2O [cytosol] + ATP [cytosol] -> Cu2+ [cytosol] + ADP [cytosol] + Phosphate [cytosol] + H+ [cytosol]
   Genes: CDD30496.1 or CDD29076.1 or CDD31164.1 or CDD30551.1

84. Copper-transporting ATPase (rxn05528_c0), EC 3.6.3.-, 3.6.3.4, 3.A.3.-.-
   H2O [cytosol] + ATP [cytosol] + Cu2+ [cytosol] -> ADP [cytosol] + Phosphate [cytosol] + Cu2+ [extracellular space] + H+ [cytosol]
   Genes: CDD30496.1 or CDD29076.1 or CDD31164.1 or CDD30551.1

85. magnesium transport in/out via permease (no H+) (rxn05616_c0), EC 1.A.35.-.-
   Mg [cytosol] <-> Mg [extracellular space]
   Genes: CDD31118.1

86. Mg2+-importing ATPase (rxn08924_c0), EC 3.6.3.2, 7.2.2.m
   H2O [cytosol] + ATP [cytosol] + Mg [extracellular space] -> ADP [cytosol] + Phosphate [cytosol] + H+ [cytosol] + Mg [cytosol]

87. magnesium (Mg+2) transport in/out via proton antiport (periplasm) (rxn08921_c0)
   2 H+ [cytosol] + Mg [extracellular space] -> 2 H+ [extracellular space] + Mg [cytosol]

88. cytochrome-aa oxidase (2 protons translocated) (rxn14424_c0)
   cytochrome-aa-red [cytosol] + 0.5 O2 [cytosol] + 4 H+ [cytosol] -> cytochrome-aa-ox [cytosol] + H2O [cytosol] + 2 H+ [extracellular space]

89. cytochrome-aa reductase (menaquinol: 2 protons) (rxn14423_c0)
   Menaquinol 8 [cytosol] + cytochrome-aa-ox [cytosol] -> 2 H+ [extracellular space] + Menaquinone 8 [cytosol] + cytochrome-aa-red [cytosol]

Genes: CDD31290.1, CDD30496.1, CDD29076.1, CDD31164.1, CDD30551.1, CDD30904.1, CDD31294.1, CDD30222.1, CDD30561.1, CDD31726.1, CDD31721.1, CDD31723.1, CDD30951.1, CDD30948.1, CDD28291.1, CDD28292.1, CDD30190.1, CDD30191.1, CDD30154.1, CDD30153.1, CDD29823.1, CDD30271.1, CDD30272.1, CDD28387.1, CDD30278.1, CDD30467.1, CDD29770.1, CDD31554.1, CDD31401.1, CDD31403.1, CDD31405.1, CDD31400.1, CDD31037.1, CDD31047.1, CDD31049.1, CDD27582.1, CDD31048.1, CDD31311.1, CDD31312.1, CDD30599.1, CDD30907.1, CDD30193.1, CDD30908.1, CDD30598.1, CDD27463.1, CDD30475.1, CDD28846.1, CDD29893.1, CDD30676.1, CDD29436.1, CDD30912.1, CDD29633.1, CDD29434.1, CDD30675.1, CDD29634.1, CDD30949.1, CDD28233.1, CDD31118.1, CDD28713.1, CDD27654.1, CDD30138.1, CDD30526.1, CDD28225.1, CDD30910.1